BiGGr 562_63894: Purine metabolism
Organism: Escherichia coli (genome 562.63894)
3 reactions and 2 genes.
The model file names no subsystems; reactions are grouped by the subsystem or pathway that their identifiers have in BiGG, VMH, KEGG or MetaCyc, so a group may be only a fragment of its pathway.

1. guanylate cyclase (GUAC), EC 4.6.1.1, 4.6.1.2
   GTP(4-) -> 3',5'-cyclic GMP(1-) + diphosphate(3-)  (cytosol)

2. guanosine-5'-triphosphate,3'-diphosphate diphosphatase (GDTP), EC 3.6.1.11, 3.6.1.40
   guanosine 3'-diphosphate 5'-triphosphate(7-) + H2O -> hydron + phosphate + guanosine 3',5'-bis(diphosphate)(6-)  (cytosol)
   Genes: PGOJNJHH_04102

3. guanine deaminase (GUAD_1), EC 3.5.4.3
   guanine + H2O + hydron -> ammonium + 7H-xanthine  (cytosol)
   Genes: PGOJNJHH_03134